One subsystem of SRR9206504.asm1 (Gibbons-Lab/2021_microbiome_course_data), a genome-scale metabolic model of an organism or community that the file does not name: 3 reactions and 3 genes.
The model file names no subsystems; reactions are grouped by the subsystem or pathway that their identifiers have in BiGG, VMH, KEGG or MetaCyc, so a group may be only a fragment of its pathway.

1. L-aspartate oxidase, EC 1.4.1.21
   L-Aspartate + NAD+ -> 2 H+ + Iminoaspartate + NADH  (cytosol)
   Genes: k141_18_55 or k141_66_99

2. L-aspartate oxidase, EC 1.4.1.21
   L-Aspartate + NADP+ -> 2 H+ + Iminoaspartate + NADPH  (cytosol)
   Genes: k141_18_55 or k141_66_99

3. NAPRTase (rev), EC 2.4.2.11
   H+ + Nicotinate + 5-Phospho-alpha-D-ribose 1-diphosphate <-> Nicotinate D-ribonucleotide + Diphosphate  (cytosol)
   Genes: k141_74_10

Genes: k141_18_55, k141_66_99, k141_74_10

Subsystem: Nicotinate and nicotinamide metabolism